Pathway: Nucleotide metabolism - Mannheimia haemolytica 89010807N
KEGG pathway mhaq01232
Organism: Mannheimia haemolytica 89010807N (Prokaryotes > Bacteria > other Gammaproteobacteria > Mannheimia)
Derived from the reference map by orthology, which does not show that the pathway is active here.
Class: Pathway map

## Deoxyribonucleotide biosynthesis, ADP/GDP/CDP/UDP => dATP/dGTP/dCTP/dUTP (module M00053, complete in this genome)
Step 1: ADP => dADP. dADP + Thioredoxin disulfide + H2O <=> Thioredoxin + ADP (R02017, EC 1.17.4.1). Catalysed by ribonucleoside-diphosphate reductase alpha chain: WC39_06870, WC39_11305; ribonucleoside-diphosphate reductase beta chain: WC39_06875, WC39_11300.
Step 2: dADP <=> dATP. ATP + dADP <=> ADP + dATP (R01137, EC 2.7.4.6). Catalysed by nucleoside-diphosphate kinase: WC39_09770.
Step 3: New starting compound: GDP => dGDP. dGDP + Thioredoxin disulfide + H2O <=> GDP + Thioredoxin (R02019, EC 1.17.4.1). Catalysed by ribonucleoside-diphosphate reductase alpha chain: WC39_06870, WC39_11305; ribonucleoside-diphosphate reductase beta chain: WC39_06875, WC39_11300.
Step 4: dGDP <=> dGTP. ATP + dGDP <=> ADP + dGTP (R01857, EC 2.7.4.6). Catalysed by nucleoside-diphosphate kinase: WC39_09770.
Step 5: New starting compound: CDP => dCDP. dCDP + Thioredoxin disulfide + H2O <=> Thioredoxin + CDP (R02024, EC 1.17.4.1). Catalysed by ribonucleoside-diphosphate reductase alpha chain: WC39_06870, WC39_11305; ribonucleoside-diphosphate reductase beta chain: WC39_06875, WC39_11300.
Step 6: dCDP <=> dCTP. ATP + dCDP <=> ADP + dCTP (R02326, EC 2.7.4.6). Catalysed by nucleoside-diphosphate kinase: WC39_09770.
Step 7: New starting compound: UDP <=> dUDP. dUDP + Thioredoxin disulfide + H2O <=> Thioredoxin + UDP (R02018, EC 1.17.4.1). Catalysed by ribonucleoside-diphosphate reductase alpha chain: WC39_06870, WC39_11305; ribonucleoside-diphosphate reductase beta chain: WC39_06875, WC39_11300.
Step 8: dUDP <=> dUTP. ATP + dUDP <=> ADP + dUTP (R02331, EC 2.7.4.6). Catalysed by nucleoside-diphosphate kinase: WC39_09770.

## Pyrimidine deoxyribonucleotide biosynthesis, UDP => dTTP (module M00938, complete in this genome)
Step 1: UDP <=> dUDP. Reaction R02018 (WC39_06870, WC39_11305, WC39_06875, WC39_11300), as in step 7 of module M00053.
Step 2: dUDP <=> dUTP. Reaction R02331 (WC39_09770), as in step 8 of module M00053.
Step 3: dUTP => dUMP. dUTP + H2O <=> dUMP + Diphosphate (R02100, EC 3.6.1.23). Catalysed by dUTP diphosphatase: WC39_12260.
Step 4: dUMP => dTMP. dUMP + 5,10-Methylenetetrahydrofolate <=> Dihydrofolate + dTMP (R02101, EC 2.1.1.45). Catalysed by thymidylate synthase: WC39_02445.
Step 5: dTMP => dTDP. ATP + dTMP <=> ADP + dTDP (R02094, EC 2.7.4.9). Catalysed by dTMP kinase: WC39_01535.
Step 6: dTDP <=> dTTP. ATP + dTDP <=> ADP + dTTP (R02093, EC 2.7.4.6). Catalysed by nucleoside-diphosphate kinase: WC39_09770.

## Guanine ribonucleotide biosynthesis, IMP => GDP,GTP (module M00050, complete in this genome)
Step 1: IMP => Xanthosine 5'-phosphate. IMP + NAD+ + H2O <=> Xanthosine 5'-phosphate + NADH + H+ (R01130, EC 1.1.1.205). Catalysed by IMP dehydrogenase: WC39_06530.
Step 2: Xanthosine 5'-phosphate => GMP. ATP + Xanthosine 5'-phosphate + Ammonia <=> AMP + Diphosphate + GMP (R01230, EC 6.3.5.2). Catalysed by GMP synthase (glutamine-hydrolysing): guaA (WC39_06545). Alternatively: ATP + Xanthosine 5'-phosphate + L-Glutamine + H2O <=> AMP + Diphosphate + GMP + L-Glutamate (R01231, EC 6.3.5.2). Catalysed by GMP synthase (glutamine-hydrolysing): guaA.
Step 3: GMP <=> GDP. ATP + GMP <=> ADP + GDP (R00332, EC 2.7.4.8). Catalysed by guanylate kinase: WC39_10250.
Step 4: GDP <=> GTP. ATP + GDP <=> ADP + GTP (R00330, EC 2.7.4.6). Catalysed by nucleoside-diphosphate kinase: WC39_09770.

## Pyrimidine ribonucleotide biosynthesis, UMP => UDP/UTP,CDP/CTP (module M00052, complete in this genome)
Step 1: UMP <=> UDP. ATP + UMP <=> ADP + UDP (R00158, EC 2.7.4.22). Catalysed by uridylate kinase: WC39_05090.
Step 2: UDP <=> UTP. ATP + UDP <=> ADP + UTP (R00156, EC 2.7.4.6). Catalysed by nucleoside-diphosphate kinase: WC39_09770.
Step 3: UTP => CTP. ATP + UTP + Ammonia <=> ADP + Orthophosphate + CTP (R00571, EC 6.3.4.2). Catalysed by CTP synthase: pyrG (WC39_02830). Alternatively: ATP + UTP + L-Glutamine + H2O <=> ADP + Orthophosphate + CTP + L-Glutamate (R00573, EC 6.3.4.2). Catalysed by CTP synthase: pyrG.
Step 4: CTP <=> CDP. ATP + CDP <=> ADP + CTP (R00570, EC 2.7.4.6). Catalysed by nucleoside-diphosphate kinase: WC39_09770.

## Adenine ribonucleotide biosynthesis, IMP => ADP,ATP (module M00049, complete in this genome)
Step 1: IMP => N6-(1,2-Dicarboxyethyl)-AMP. GTP + IMP + L-Aspartate <=> GDP + Orthophosphate + N6-(1,2-Dicarboxyethyl)-AMP (R01135, EC 6.3.4.4). Catalysed by adenylosuccinate synthase: WC39_04405.
Step 2: N6-(1,2-Dicarboxyethyl)-AMP => AMP. N6-(1,2-Dicarboxyethyl)-AMP <=> Fumarate + AMP (R01083, EC 4.3.2.2). Catalysed by adenylosuccinate lyase: WC39_05140.
Step 3: AMP <=> ADP. ATP + AMP <=> 2 ADP (R00127, EC 2.7.4.3). Catalysed by adenylate kinase: WC39_10630.
Step 4: ADP <=> ATP. ATP + NDP <=> ADP + Nucleoside triphosphate (R00331, EC 2.7.4.6). Catalysed by nucleoside-diphosphate kinase: WC39_09770.

## Adenine ribonucleotide degradation, AMP => Urate (module M00958, partly present)
Step 1: AMP => IMP. Reaction R00181. No gene is listed for this step.
Step 2: IMP => Inosine. IMP + H2O <=> Inosine + Orthophosphate (R01126, EC 3.1.3.5). Catalysed by 5'/3'-nucleotidase: surE (WC39_02065); 5'-nucleotidase / UDP-sugar diphosphatase: ushA (WC39_06795).
Step 3: From the substrate of step 1: AMP => Adenosine. AMP + H2O <=> Adenosine + Orthophosphate (R00183, EC 3.1.3.5). Catalysed by 5'/3'-nucleotidase: surE; 5'-nucleotidase / UDP-sugar diphosphatase: ushA.
Step 4: Adenosine => Inosine. Adenosine + H2O <=> Inosine + Ammonia (R01560, EC 3.5.4.4). Catalysed by purine-nucleoside/S-methyl-5'-thioadenosine phosphorylase / adenosine deaminase: WC39_07445.
Step 5: Inosine <=> Hypoxanthine. Inosine + Orthophosphate <=> Hypoxanthine + alpha-D-Ribose 1-phosphate (R01863, EC 2.4.2.1). Catalysed by purine-nucleoside phosphorylase: deoD (WC39_04075); purine-nucleoside/S-methyl-5'-thioadenosine phosphorylase / adenosine deaminase: WC39_07445.
Step 6: Hypoxanthine => Xanthine. Reaction R01768 or R01769. No gene is listed for this step.
Step 7: Xanthine => Urate. Reaction R02103 or R02107. No gene is listed for this step.

## Guanine ribonucleotide degradation, GMP => Urate (module M00959, partly present)
Step 1: GMP => Guanosine. GMP + H2O <=> Guanosine + Orthophosphate (R01227, EC 3.1.3.5). Catalysed by 5'/3'-nucleotidase: surE; 5'-nucleotidase / UDP-sugar diphosphatase: ushA.
Step 2: Guanosine <=> Guanine. Guanosine + Orthophosphate <=> Guanine + alpha-D-Ribose 1-phosphate (R02147, EC 2.4.2.1). Catalysed by purine-nucleoside phosphorylase: deoD; purine-nucleoside/S-methyl-5'-thioadenosine phosphorylase / adenosine deaminase: WC39_07445.
Step 3: Guanine => Xanthine. Reaction R01676. No gene is listed for this step.
Step 4: Xanthine => Urate. Reaction R02103 or R02107. No gene is listed for this step.

## Further reactions
* AMP => Adenine. AMP + H2O <=> Adenine + D-Ribose 5-phosphate (R00182, EC 3.2.2.4). Catalysed by pyrimidine/purine-5'-nucleotide nucleosidase: WC39_10160.
* Adenine <=> AMP. AMP + Diphosphate <=> Adenine + 5-Phospho-alpha-D-ribose 1-diphosphate (R00190, EC 2.4.2.7). Catalysed by adenine phosphoribosyltransferase: WC39_10320.
* Hypoxanthine => IMP. IMP + Diphosphate <=> Hypoxanthine + 5-Phospho-alpha-D-ribose 1-diphosphate (R01132, EC 2.4.2.8). Catalysed by hypoxanthine phosphoribosyltransferase: WC39_07560.
* dGTP => Deoxyguanosine. dGTP + H2O <=> Deoxyguanosine + Triphosphate (R01856, EC 3.1.5.1). Catalysed by dGTPase: WC39_09740.
* dGMP => Deoxyguanosine. dGMP + H2O <=> Deoxyguanosine + Orthophosphate (R01968, EC 3.1.3.5). Catalysed by 5'/3'-nucleotidase: surE; 5'-nucleotidase / UDP-sugar diphosphatase: ushA.
* Deoxyguanosine <=> Guanine. Deoxyguanosine + Orthophosphate <=> Guanine + 2-Deoxy-D-ribose 1-phosphate (R01969, EC 2.4.2.1). Catalysed by purine-nucleoside phosphorylase: deoD.
* Guanine => GMP. GMP + Diphosphate <=> Guanine + 5-Phospho-alpha-D-ribose 1-diphosphate (R01229, EC 2.4.2.22, 2.4.2.8). Catalysed by hypoxanthine phosphoribosyltransferase: WC39_07560; xanthine phosphoribosyltransferase: WC39_10255.
* dGMP <=> dGDP. ATP + dGMP <=> ADP + dGDP (R02090, EC 2.7.4.8). Catalysed by guanylate kinase: WC39_10250.
* CMP => Cytosine. CMP + H2O <=> Cytosine + D-Ribose 5-phosphate (R00510, EC 3.2.2.10). Catalysed by pyrimidine/purine-5'-nucleotide nucleosidase: WC39_10160.
* Uracil => UMP. UMP + Diphosphate <=> Uracil + 5-Phospho-alpha-D-ribose 1-diphosphate (R00966, EC 2.4.2.9). Catalysed by uracil phosphoribosyltransferase: upp (WC39_09450); pyrimidine operon attenuation protein / uracil phosphoribosyltransferase: WC39_09435.
* UMP => Uridine. UMP + H2O <=> Uridine + Orthophosphate (R00963, EC 3.1.3.5). Catalysed by 5'/3'-nucleotidase: surE; 5'-nucleotidase / UDP-sugar diphosphatase: ushA.
* Uridine => UMP. ATP + Uridine <=> ADP + UMP (R00964, EC 2.7.1.48). Catalysed by uridine kinase: WC39_08465.
* UMP => Uracil. UMP + H2O <=> Uracil + D-Ribose 5-phosphate (R12955, EC 3.2.2.10). Catalysed by pyrimidine/purine-5'-nucleotide nucleosidase: WC39_10160.
* Uridine => UMP. GTP + Uridine <=> GDP + UMP (R00968, EC 2.7.1.48). Catalysed by uridine kinase: WC39_08465.
* Uridine <=> Uracil. Uridine + Orthophosphate <=> Uracil + alpha-D-Ribose 1-phosphate (R01876, EC 2.4.2.3). Catalysed by uridine phosphorylase: WC39_00420.
* CMP => Cytidine. CMP + H2O <=> Cytidine + Orthophosphate (R00511, EC 3.1.3.5). Catalysed by 5'/3'-nucleotidase: surE; 5'-nucleotidase / UDP-sugar diphosphatase: ushA.
* Cytidine => CMP. ATP + Cytidine <=> ADP + CMP (R00513, EC 2.7.1.48). Catalysed by uridine kinase: WC39_08465.
* CMP <=> CDP. ATP + CMP <=> ADP + CDP (R00512, EC 2.7.4.25). Catalysed by CMP/dCMP kinase: WC39_06625.
* Cytidine => CMP. GTP + Cytidine <=> GDP + CMP (R00517, EC 2.7.1.48). Catalysed by uridine kinase: WC39_08465.
* Cytidine => Uridine. Cytidine + H2O <=> Uridine + Ammonia (R01878, EC 3.5.4.5). Catalysed by cytidine deaminase: WC39_04365.
* dUMP => dUDP. ATP + dUMP <=> ADP + dUDP (R02098, EC 2.7.4.9). Catalysed by dTMP kinase: WC39_01535.
* dUMP => Deoxyuridine. dUMP + H2O <=> Deoxyuridine + Orthophosphate (R02102, EC 3.1.3.5). Catalysed by 5'/3'-nucleotidase: surE; 5'-nucleotidase / UDP-sugar diphosphatase: ushA.
* Deoxyuridine => dUMP. ATP + Deoxyuridine <=> ADP + dUMP (R02099, EC 2.7.1.21). Catalysed by thymidine kinase: WC39_07195.
* dCMP => Deoxycytidine. dCMP + H2O <=> Deoxycytidine + Orthophosphate (R01664, EC 3.1.3.5). Catalysed by 5'/3'-nucleotidase: surE; 5'-nucleotidase / UDP-sugar diphosphatase: ushA.
* dCMP <=> dCDP. ATP + dCMP <=> ADP + dCDP (R01665, EC 2.7.4.25). Catalysed by CMP/dCMP kinase: WC39_06625.
* Deoxycytidine => Deoxyuridine. Deoxycytidine + H2O <=> Deoxyuridine + Ammonia (R02485, EC 3.5.4.5). Catalysed by cytidine deaminase: WC39_04365.
* dCTP => dUTP. dCTP + H2O <=> dUTP + Ammonia (R02325, EC 3.5.4.13). Catalysed by dCTP deaminase: WC39_08470.
* dTMP => Thymidine. dTMP + H2O <=> Thymidine + Orthophosphate (R01569, EC 3.1.3.5). Catalysed by 5'/3'-nucleotidase: surE; 5'-nucleotidase / UDP-sugar diphosphatase: ushA.
* Thymidine => dTMP. ATP + Thymidine <=> ADP + dTMP (R01567, EC 2.7.1.21). Catalysed by thymidine kinase: WC39_07195.
* dTMP => Thymine. dTMP + H2O <=> Thymine + 2-Deoxy-D-ribose 1-phosphate (R12956, EC 3.2.2.10). Catalysed by pyrimidine/purine-5'-nucleotide nucleosidase: WC39_10160.
* dTTP => dTMP. dTTP + H2O <=> dTMP + Diphosphate (R11323, EC 3.6.1.9). Catalysed by nucleoside triphosphate diphosphatase: WC39_06905.
* Adenosine <=> Adenine. Adenosine + Orthophosphate <=> Adenine + alpha-D-Ribose 1-phosphate (R01561, EC 2.4.2.1). Catalysed by purine-nucleoside phosphorylase: deoD; purine-nucleoside/S-methyl-5'-thioadenosine phosphorylase / adenosine deaminase: WC39_07445.
* Xanthine => Xanthosine 5'-phosphate. Xanthosine 5'-phosphate + Diphosphate <=> Xanthine + 5-Phospho-alpha-D-ribose 1-diphosphate (R02142, EC 2.4.2.22, 2.4.2.8). Catalysed by hypoxanthine phosphoribosyltransferase: WC39_07560; xanthine phosphoribosyltransferase: WC39_10255.
* Xanthosine 5'-phosphate => Xanthosine. Xanthosine 5'-phosphate + H2O <=> Xanthosine + Orthophosphate (R02719, EC 3.1.3.5). Catalysed by 5'/3'-nucleotidase: surE; 5'-nucleotidase / UDP-sugar diphosphatase: ushA.
* Xanthosine <=> Xanthine. Xanthosine + Orthophosphate <=> Xanthine + alpha-D-Ribose 1-phosphate (R02297, EC 2.4.2.1). Catalysed by purine-nucleoside phosphorylase: deoD.
* ATP => AMP. ATP + H2O <=> AMP + Diphosphate (R00087, EC 3.6.1.9). Catalysed by nucleoside triphosphate diphosphatase: WC39_06905.
* ATP => dATP. ATP + Formate <=> dATP + CO2 + H2O (R11634, EC 1.1.98.6). Catalysed by ribonucleoside-triphosphate reductase (formate): WC39_11080.
* GTP => GMP. GTP + H2O <=> GMP + Diphosphate (R00426, EC 3.6.1.9). Catalysed by nucleoside triphosphate diphosphatase: WC39_06905.
* GTP => dGTP. GTP + Formate <=> dGTP + CO2 + H2O (R11633, EC 1.1.98.6). Catalysed by ribonucleoside-triphosphate reductase (formate): WC39_11080.
* UTP => UMP. UTP + H2O <=> UMP + Diphosphate (R00662, EC 3.6.1.9). Catalysed by nucleoside triphosphate diphosphatase: WC39_06905.
* UTP => dUTP. UTP + Formate <=> dUTP + CO2 + H2O (R11635, EC 1.1.98.6). Catalysed by ribonucleoside-triphosphate reductase (formate): WC39_11080.
* CTP => CMP. CTP + H2O <=> CMP + Diphosphate (R00515, EC 3.6.1.9). Catalysed by nucleoside triphosphate diphosphatase: WC39_06905.
* CTP => dCTP. CTP + Formate <=> dCTP + CO2 + H2O (R11636, EC 1.1.98.6). Catalysed by ribonucleoside-triphosphate reductase (formate): WC39_11080.
* XTP => Xanthosine 5'-phosphate. XTP + H2O <=> Xanthosine 5'-phosphate + Diphosphate (R02720, EC 3.6.1.66). Catalysed by XTP/dITP diphosphohydrolase: WC39_06110.
* dIDP <=> dITP. ATP + dIDP <=> ADP + dITP (R03530, EC 2.7.4.6). Catalysed by nucleoside-diphosphate kinase: WC39_09770.
* dITP => 2'-Deoxyinosine 5'-phosphate. dITP + H2O <=> 2'-Deoxyinosine 5'-phosphate + Diphosphate (R03531, EC 3.6.1.66). Catalysed by XTP/dITP diphosphohydrolase: WC39_06110.
* 2'-Deoxyinosine 5'-phosphate => Deoxyinosine. 2'-Deoxyinosine 5'-phosphate + H2O <=> Deoxyinosine + Orthophosphate (R12958, EC 3.1.3.5). Catalysed by 5'/3'-nucleotidase: surE; 5'-nucleotidase / UDP-sugar diphosphatase: ushA.
* Deoxyinosine <=> Hypoxanthine. Deoxyinosine + Orthophosphate <=> Hypoxanthine + 2-Deoxy-D-ribose 1-phosphate (R02748, EC 2.4.2.1). Catalysed by purine-nucleoside phosphorylase: deoD.
* IDP <=> ITP. ATP + IDP <=> ADP + ITP (R00722, EC 2.7.4.6). Catalysed by nucleoside-diphosphate kinase: WC39_09770.
* dAMP <=> dADP. ATP + dAMP <=> ADP + dADP (R01547, EC 2.7.4.3). Catalysed by adenylate kinase: WC39_10630.
* dAMP => Deoxyadenosine. dAMP + H2O <=> Deoxyadenosine + Orthophosphate (R02088, EC 3.1.3.5). Catalysed by 5'/3'-nucleotidase: surE; 5'-nucleotidase / UDP-sugar diphosphatase: ushA.
* Deoxyadenosine <=> Adenine. Deoxyadenosine + Orthophosphate <=> Adenine + 2-Deoxy-D-ribose 1-phosphate (R02557, EC 2.4.2.1). Catalysed by purine-nucleoside phosphorylase: deoD.

## Modules complete in this genome
* Adenine ribonucleotide biosynthesis, IMP => ADP,ATP (M00049)
* Guanine ribonucleotide biosynthesis, IMP => GDP,GTP (M00050)
* Pyrimidine ribonucleotide biosynthesis, UMP => UDP/UTP,CDP/CTP (M00052)
* Deoxyribonucleotide biosynthesis, ADP/GDP/CDP/UDP => dATP/dGTP/dCTP/dUTP (M00053)
* Pyrimidine deoxyribonucleotide biosynthesis, UDP => dTTP (M00938)
